AGORA2 Acinetobacter baumannii AB 1650 8: Pentose phosphate pathway
Organism: Acinetobacter baumannii AB 1650 8
16 reactions and 14 genes.

1. Deoxyribokinase, EC 2.7.1.15
   ATP + 2-deoxy-D-ribose => 2-deoxy-D-ribose 5-phosphate(2-) + ADP + H+  (cytosol)
   Genes: B746_RS0107700
   Rhea 30874; KEGG R02750; MetaNetX MNXR97781

2. Sedoheptulose 1,7-bisphosphate D-glyceraldehyde-3-phosphate-lyase, EC 4.1.2.13
   Sedoheptulose 1,7-bisphosphate <=> Dihydroxyacetone phosphate + D-Erythrose 4-phosphate  (cytosol)
   Genes: B746_RS0103990
   MetaNetX MNXR2186

3. Transaldolase, EC 2.2.1.2
   Glyceraldehyde 3-phosphate + Sedoheptulose 7-phosphate <=> D-Erythrose 4-phosphate + D-Fructose 6-phosphate  (cytosol)
   Genes: 1221250.3.1287_41.peg
   KEGG R01827; MetaNetX MNXR104715

4. Transketolase, EC 2.2.1.1
   D-Erythrose 4-phosphate + D-xylulose 5-phosphate(2-) <=> D-Fructose 6-phosphate + Glyceraldehyde 3-phosphate  (cytosol)
   Genes: 1221250.3.1593_43.peg or 1221250.3.1594_44.peg or 1221250.3.743_42.peg
   KEGG R01830; MetaNetX MNXR104869

5. 2-dehydro-3-deoxy-D-gluconate-6-phosphate, EC 4.1.2.14
   2-Dehydro-3-deoxy-D-gluconate 6-phosphate <=> Glyceraldehyde 3-phosphate + Pyruvate  (cytosol)
   Genes: 1221250.3.2531_1.peg
   MetaNetX MNXR55318

6. Transketolase, EC 2.2.1.1
   alpha-D-Ribose 5-phosphate + D-xylulose 5-phosphate(2-) <=> Glyceraldehyde 3-phosphate + Sedoheptulose 7-phosphate  (cytosol)
   Genes: 1221250.3.1593_43.peg or 1221250.3.1594_44.peg or 1221250.3.743_42.peg
   MetaNetX MNXR104868

7. Glucose dehydrogenase (ubiquinone-8 as acceptor), periplasmatic
   D-glucose [periplasm] + H2O [periplasm] + Ubiquinone-8 [cytosol] => D-gluconate [periplasm] + H+ [periplasm] + Ubiquinol-8 [cytosol]

8. gluconokinase, EC 2.7.1.12
   ATP + D-gluconate => 6-Phospho-D-gluconate + ADP + H+  (cytosol)
   Genes: B746_RS0112985
   Rhea 19436; KEGG R01737; MetaNetX MNXR100390

9. 6-phosphogluconate dehydratase, EC 4.2.1.12
   6-Phospho-D-gluconate => 2-Dehydro-3-deoxy-D-gluconate 6-phosphate + H2O  (cytosol)
   Genes: 1221250.3.2532_2.peg
   MetaNetX MNXR1874

10. beta-D-Glucose:quinone 1-oxoreductase (menaquinone)
   beta D-glucose + Menaquinone 8 <=> Gluconolactone + Menaquinol 8  (cytosol)
   Genes: 1221250.3.1111_17.peg

11. beta-D-Glucose:quinone 1-oxoreductase (ubiquinone), irreversible
   beta D-glucose + Ubiquinone-8 => Gluconolactone + Ubiquinol-8  (cytosol)
   Genes: 1221250.3.1111_17.peg

12. Phosphopentomutase, EC 5.4.2.-, 5.4.2.2, 5.4.2.7
   alpha-D-Ribose 1-phosphate <=> alpha-D-Ribose 5-phosphate  (cytosol)
   MetaNetX MNXR103115

13. Phosphoribosylpyrophosphate Synthetase, EC 2.7.6.1
   ATP + alpha-D-Ribose 5-phosphate <=> AMP + H+ + 5-Phospho-alpha-D-ribose 1-diphosphate  (cytosol)
   Genes: B746_RS0105485 or B746_RS0114960
   MetaNetX MNXR103215

14. Ribose-5-Phosphate Isomerase, EC 5.3.1.6
   alpha-D-Ribose 5-phosphate <=> D-ribulose 5-phosphate(2-)  (cytosol)
   Genes: 1221250.3.1486_39.peg
   MetaNetX MNXR104084

15. Ribulose 5-Phosphate 3-Epimerase, EC 5.1.3.1
   D-ribulose 5-phosphate(2-) <=> D-xylulose 5-phosphate(2-)  (cytosol)
   Genes: B746_RS0117070
   KEGG R01529; MetaNetX MNXR104083

16. Ribokinase, EC 2.7.1.15
   ATP + D-ribose => ADP + H+ + alpha-D-Ribose 5-phosphate  (cytosol)
   Genes: B746_RS0107700
   MetaNetX MNXR103431

Genes: B746_RS0107700, 1221250.3.2531_1.peg, 1221250.3.2532_2.peg, B746_RS0103990, B746_RS0112985, 1221250.3.1111_17.peg, B746_RS0105485, B746_RS0114960, B746_RS0117070, 1221250.3.1486_39.peg, 1221250.3.1287_41.peg, 1221250.3.1593_43.peg, 1221250.3.1594_44.peg, 1221250.3.743_42.peg